Lactobacillus parabuchneri strain IPLA 11150 (Tjmoutinho/Lactobacillus): Peptidoglycan biosynthesis
Organism: Lentilactobacillus parabuchneri
7 reactions and 5 genes.
The model file names no subsystems; reactions are grouped by the subsystem or pathway that their identifiers have in BiGG, VMH, KEGG or MetaCyc, so a group may be only a fragment of its pathway.

1. UDP-N-acetylmuramoyl-L-alanyl-D-glutamate:L-lysine gamma-ligase (ADP-forming) (rxn02009_c), EC 6.3.2.7
   ATP + L-Lysine + UDP-N-acetylmuramoyl-L-alanyl-D-glutamate <=> ADP + Phosphate + H+ + UDP-N-acetylmuramoyl-L-alanyl-D-glutamyl-L-lysine  (cytosol)
   Genes: 152331_._12_._peg_._365

2. Undecaprenyl-diphosphate phosphohydrolase (rxn03901_c), EC 3.6.1.27
   H2O + Bactoprenyl diphosphate => Phosphate + 2 H+ + Undecaprenylphosphate  (cytosol)
   Genes: 152331_._12_._peg_._2288

3. UDPMurAc(oyl-L-Ala-D-gamma-Glu-L-Lys-D-Ala-D-Ala):undecaprenyl-phosphate phospho-N-acetylmuramoyl-pentapeptide-transferase (rxn03903_c), EC 2.7.8.13
   Undecaprenylphosphate + UDPMurAc(oyl-L-Ala-D-gamma-Glu-L-Lys-D-Ala-D-Ala) <=> UMP + MurAc(oyl-L-Ala-D-gamma-Glu-L-Lys-D-Ala-D-Ala)-diphospho- undecaprenol  (cytosol)
   Genes: 152331_._12_._peg_._966

4. UDP-N-acetylmuramoyl-L-alanyl-gamma-D-glutamyl-meso-2,6-diaminopimeloyl-D-alanyl-D-alanine:undecaprenyl-phosphate phospho-N-acetylmuramoyl-pentapeptide-transferase (rxn03904_c), EC 2.7.8.13
   Undecaprenylphosphate + UDP-N-acetylmuramoyl-L-alanyl-D-glutamyl-6-carboxy-L-lysyl-D-alanyl- D-alanine <=> UMP + Undecaprenyl-diphospho-N-acetylmuramoyl-L-alanyl-D-glutamyl-meso-2-6-diaminopimeloyl-D-alanyl-D-alanine  (cytosol)
   Genes: 152331_._12_._peg_._966

5. UDP-N-acetyl-D-glucosamine:undecaprenyl-diphospho-N-acetylmuramoyl-L-alanyl-gamma-D-glutamyl-meso-2,6-diaminopimeloyl-D-alanyl-D-alanine 4-beta-N-acetylglucosaminlytransferase (rxn03408_c), EC 2.4.1.227
   UDP-N-acetylglucosamine + Undecaprenyl-diphospho-N-acetylmuramoyl-L-alanyl-D-glutamyl-meso-2-6-diaminopimeloyl-D-alanyl-D-alanine <=> UDP + Undecaprenyl-diphospho-N-acetylmuramoyl--N-acetylglucosamine-L-ala-D-glu-meso-2-6-diaminopimeloyl-D-ala-D-ala  (cytosol)
   Genes: 152331_._12_._peg_._968

6. UDP-N-acetyl-D-glucosamine:N-acetyl-alpha-D-muramyl(oyl-L-Ala-gamma-D-Glu-L-Lys-D-Ala-D-Ala)-diphosphoundecaprenol 4-beta-N-acetylglucosaminlytransferase (rxn03933_c), EC 2.4.1.227
   UDP-N-acetylglucosamine + MurAc(oyl-L-Ala-D-gamma-Glu-L-Lys-D-Ala-D-Ala)-diphospho- undecaprenol <=> UDP + Undecaprenyl-diphospho-N-acetylmuramoyl-(N-acetylglucosamine)-L-alanyl-gamma-D-glutamyl-L-lysyl-D-alanyl-D-alanine  (cytosol)
   Genes: 152331_._12_._peg_._968

7. Undecaprenyl-diphospho-N-acetylmuramoyl-(N-acetylglucosamine)-L-alanyl-gamma-D-glutamyl-L-lysyl-D-alanyl-D-alanine:ammonia ligase (ADP-forming) (rxn03407_c), EC 6.3.5.-
   ATP + NH3 + Undecaprenyl-diphospho-N-acetylmuramoyl-(N-acetylglucosamine)-L-alanyl-gamma-D-glutamyl-L-lysyl-D-alanyl-D-alanine => ADP + Phosphate + H+ + Undecaprenyl-diphospho-N-acetylmuramoyl-(N-acetylglucosamine)-L-alanyl-D-isoglutaminyl-L-lysyl-D-alanyl-D-alanine  (cytosol)
   Genes: 152331_._12_._peg_._374